Phenylalanine metabolism in an organism or community that the file does not name
Subsystem of S24_minglc_871_04-11-2021 (andreas-wagner-uzh/community-assembly-2022), a genome-scale metabolic model of an organism or community that the file does not name. It holds 9 reactions.
The model file names no subsystems; reactions are grouped by the subsystem or pathway that their identifiers have in BiGG, VMH, KEGG or MetaCyc, so a group may be only a fragment of its pathway.

- H2O + 23dhacoa -> 3hadpcoa in the cytosol. (3S)-3-hydroxyacyl-CoA hydro-lyase, no gene assigned.
- Pyruvate + L-Phenylalanine <-> L-Alanine + phpyr in the cytosol. L-Phenylalanine(L-histidine):pyruvate aminotransferase, no gene assigned.
- phpyr -> CO2 + pacald in the cytosol. Phenylpyruvate carboxy-lyase, no gene assigned.
- NAD + PLCT <-> NADH + H+ + phpyr in the cytosol. Phenyllactate:NAD+ oxidoreductase, no gene assigned.
- H2O + ATP + L-Phenylalanine <-> PPi + AMP + D-Phenylalanine in the cytosol. L-Phenylalanine racemase (ATP-hydrolysing), no gene assigned.
- NADH + O2 + H+ + cinnm -> NAD + cenchddd in the cytosol. trans-Cinnamate,NADH:oxygen oxidoreductase (2,3-hydroxylating), no gene assigned.
- NADH + O2 + H+ + pac -> H2O + NAD + 2-Hydroxyphenylacetate in the cytosol. rxn03783, no gene assigned.
- CoA + Hippurate -> Glycine + Benzoyl-CoA in the cytosol. Benzoyl-CoA:glycine N-benzoyltransferase, no gene assigned.
- Glycine + Benzoate -> H2O + Hippurate in the cytosol. N-Benzoylglycine amidohydrolase, no gene assigned.